A KEGG organism pathway
Organism: Fusobacterium animalis 4_8 (Prokaryotes > Bacteria > Fusobacteriota > Fusobacterium)
The steps and any description are KEGG's general ones. This genome's genes are matched to them by orthology.
Only part of this genome's gene assignments is listed here.

[Genes]
* HMPREF0409_02131: hypothetical protein [K01507; EC 3.6.1.1]
* HMPREF0409_01849: hypothetical protein [K02107]
* HMPREF0409_01134: ATP synthase subunit B [K02109]
* HMPREF0409_01842: V-type ATP synthase beta chain [K02118]
* HMPREF0409_01846: V-type ATP synthase subunit E [K02121]

This pathway is Oxidative phosphorylation - Fusobacterium animalis 4_8.
KEGG pathway fus00190
Class: Metabolism > Energy metabolism

[Modules complete in this genome]
* F-type ATPase, prokaryotes and chloroplasts (M00157)
* V/A-type ATPase, prokaryotes (M00159)
